Glycerolipid metabolism in an organism or community that the file does not name
Subsystem of TBhypo680_SEED_model (celawson87/reverseEcology), a genome-scale metabolic model of an organism or community that the file does not name. It holds 3 reactions and 5 genes.
The model file names no subsystems; reactions are grouped by the subsystem or pathway that their identifiers have in BiGG, VMH, KEGG or MetaCyc, so a group may be only a fragment of its pathway.

reaction | equation | compartment | EC | gene rule | PMID
rxn00763_c0: Glycerol:NAD+ oxidoreductase | NAD + Glycerol ⇌ H+ + NADH + D-Glyceraldehyde | cytosol_0 | 1.1.1.1 | kb|g.261671.CDS.385 | -
rxn01286_c0: D-Glyceraldehyde:NAD+ oxidoreductase | H2O + NAD + D-Glyceraldehyde → 2 H+ + NADH + Glycerate | cytosol_0 | 1.2.1.3 | kb|g.261671.CDS.461 or kb|g.261671.CDS.1075 or kb|g.261671.CDS.1074 | -
rxn00615_c0: ATP:glycerol 3-phosphotransferase | ATP + Glycerol ⇌ Glycerol-3-phosphate + ADP | cytosol_0 | 2.7.1.30 | kb|g.261671.CDS.535 | -